Glycine, serine and threonine metabolism in Lachnospira eligens
Subsystem of 39485.0 (lanl/friendlyNets), a genome-scale metabolic model of Lachnospira eligens. It holds 16 reactions and 19 genes.
The model file names no subsystems; reactions are grouped by the subsystem or pathway that their identifiers have in BiGG, VMH, KEGG or MetaCyc, so a group may be only a fragment of its pathway.

1. ATP:L-aspartate 4-phosphotransferase, EC 2.7.2.4
   ATP + L-Aspartate ⇌ 4-Phospho-L-aspartate + ADP  (cytosol)
   Genes: UEA97600.1

2. L-Aspartate-4-semialdehyde:NADP+ oxidoreductase (phosphorylating), EC 1.2.1.11
   NADPH + H+ + 4-Phospho-L-aspartate → NADP + Phosphate + L-Aspartate4-semialdehyde  (cytosol)
   Genes: UEA96813.1

3. L-Homoserine:NAD+ oxidoreductase, EC 1.1.1.3
   L-Homoserine + NAD ⇌ NADH + H+ + L-Aspartate4-semialdehyde  (cytosol)
   Genes: UEA97601.1 or UEA98502.1

4. L-Homoserine:NADP+ oxidoreductase, EC 1.1.1.3
   NADP + L-Homoserine ⇌ NADPH + H+ + L-Aspartate4-semialdehyde  (cytosol)
   Genes: UEA97601.1 or UEA98502.1

5. 5,10-Methylenetetrahydrofolate:glycine hydroxymethyltransferase, EC 2.1.2.1
   H2O + Glycine + 5-10-Methylenetetrahydrofolate ⇌ Tetrahydrofolate + L-Serine  (cytosol)
   Genes: UEA97427.1

6. L-serine ammonia-lyase, EC 4.2.1.13, 4.3.1.17, 4.3.1.19
   L-Serine → Pyruvate + NH3  (cytosol)
   Genes: (UEA96347.1 and UEA96346.1) or UEA96993.1

7. L-serine hydro-lyase [adding 1-C-(indol-3-yl)glycerol 3-phosphate; L-tryptophan and glyceraldehyde-3-phosphate-forming], EC 4.2.1.20
   L-Serine + Indoleglycerol phosphate → H2O + L-Tryptophan + Glyceraldehyde3-phosphate  (cytosol)
   Genes: UEA98620.1 and UEA98621.1

8. L-serine hydro-lyase (adding homocysteine; L-cystathionine-forming), EC 4.2.1.22
   L-Serine + Homocysteine → H2O + (2R)-2-azaniumyl-4-{[(2R)-2-azaniumyl-2-carboxylatoethyl]sulfanyl}butanoate  (cytosol)

9. CYSTAGLY-RXN
   H2O + (2R)-2-azaniumyl-4-{[(2R)-2-azaniumyl-2-carboxylatoethyl]sulfanyl}butanoate → NH3 + L-Cysteine + 2-Oxobutyrate  (cytosol)

10. ATP:L-homoserine O-phosphotransferase, EC 2.7.1.39
   ATP + L-Homoserine → O-Phospho-L-homoserine + ADP + H+  (cytosol)
   Genes: UEA97425.1 or UEA96749.1

11. O-phospho-L-homoserine phosphate-lyase (adding water;L-threonine-forming), EC 4.2.3.1, 4.2.99.2
   H2O + O-Phospho-L-homoserine → Phosphate + L-Threonine  (cytosol)
   Genes: UEA98566.1

12. L-threonine ammonia-lyase (2-oxobutanoate-forming), EC 4.3.1.19
   L-Threonine → 2-Oxobutyrate + NH3  (cytosol)
   Genes: UEA96993.1

13. O-phospho-L-serine phosphohydrolase, EC 3.1.3.3
   phosphoserine + H2O → Phosphate + L-Serine  (cytosol)
   Genes: UEA96749.1

14. 3-Phospho-D-glycerate:NAD+ 2-oxidoreductase, EC 1.1.1.95
   NAD + 3-Phosphoglycerate ⇌ 3-Phosphonooxypyruvate + NADH + H+  (cytosol)
   Genes: UEA97892.1 or UEA97265.1

15. 3-Phosphoserine:2-oxoglutarate aminotransferase, EC 2.6.1.52
   2-Oxoglutarate + phosphoserine ⇌ L-Glutamate + 3-Phosphonooxypyruvate  (cytosol)
   Genes: UEA97266.1

16. choline dehydrogenase, EC 1.1.1.1
   NAD + Choline ⇌ Betaine aldehyde + NADH + H+  (cytosol)
   Genes: UEA97567.1 or UEA97952.1 or UEA98452.1